One subsystem of SRR9220794.asm1 (Gibbons-Lab/2021_microbiome_course_data), a genome-scale metabolic model of an organism or community that the file does not name: 3 reactions and 2 genes.
The model file names no subsystems; reactions are grouped by the subsystem or pathway that their identifiers have in BiGG, VMH, KEGG or MetaCyc, so a group may be only a fragment of its pathway.

reaction | equation | compartment | EC | gene rule | PMID
Inorganic diphosphatase | H2O + Diphosphate -> 2 Phosphate + H+ | cytosol | - | k141_242_25 | -
Polyphosphate utilization  GDP dependent | 47 GDP + Polyphosphate 50 -> 47 GTP + Inorganic triphosphate | cytosol | - | k141_145_44 | -
Polyphosphate kinase  PolyP synthesis | 47 ATP + Inorganic triphosphate <-> 47 ADP + Polyphosphate 50 | cytosol | - | k141_145_44 | -

Subsystem: Inorganic polyphosphates metabolism